Escherichia coli str. K-12 substr. MG1655 (brsynth/rpExtractSink): metacyc:adenosine nucleotides degradation II
Organism: Escherichia coli K-12
6 reactions and 9 genes.
The model file names no subsystems; reactions are grouped by the subsystem or pathway that their identifiers have in BiGG, VMH, KEGG or MetaCyc, so a group may be only a fragment of its pathway.

1. R4EA4F2F7, EC 2.4.2.1, 2.4.2.15
   hypoxanthine + alpha-D-ribose 1-phosphate <=> inosine + phosphate  (cytoplasm)
   Genes: DEOD_ECOLI or XAPA_ECOLI

2. R7E2E7140, EC 3.1.3.5
   AMP + H2O => adenosine + phosphate  (periplasmic space)
   Genes: APHA_ECOLI or USHA_ECOLI

3. R9716CFA1, EC 1.17.1.4
   H2O + hypoxanthine + NAD(+) => H(+) + NADH + xanthine  (cytoplasm)
   Genes: XDHA_ECOLI and XDHB_ECOLI and XDHC_ECOLI

4. RC632F7CC, EC 1.17.1.4
   xanthine + H2O + NAD(+) => H(+) + NADH + urate  (cytoplasm)
   Genes: XDHA_ECOLI and XDHB_ECOLI and XDHC_ECOLI

5. RC16F2CB0, EC 3.1.3.5
   AMP + H2O => adenosine + phosphate  (cytoplasm)
   Genes: SURE_ECOLI

6. R973F82C0, EC 3.5.4.4
   H(+) + H2O + adenosine => NH4(+) + inosine  (cytoplasm)
   Genes: ADD_ECOLI

Genes: DEOD_ECOLI, XAPA_ECOLI, APHA_ECOLI, USHA_ECOLI, XDHA_ECOLI, XDHB_ECOLI, XDHC_ECOLI, ADD_ECOLI, SURE_ECOLI